AGORA2 Helicobacter pylori Hp H 42: Nucleotide sugar metabolism
Organism: Helicobacter pylori Hp H 42
4 reactions and 2 genes.
Reactions are grouped by the subsystem they have in other AGORA2 strains.

1. GTP:alpha-D-glucose-1-phosphate guanylyltransferase (AGPGT)
   D-Glucose 1-phosphate + GTP + H+ → GDP-glucose + Diphosphate  (cytoplasm)
   Genes: AYS20_RS01270

2. Glucose-1-Phosphate Thymidylyltransferase (G1PTT), EC 2.7.7.24
   dTTP + D-Glucose 1-phosphate + H+ → dTDP-glucose(2-) + Diphosphate  (cytoplasm)
   MetaNetX MNXR69063

3. DTDPglucose 4, 6-Dehydratase (TDPGDH), EC 4.2.1.46
   dTDP-glucose(2-) → dTDP-4-dehydro-6-deoxy-alpha-D-glucose(2-) + H2O  (cytoplasm)
   MetaNetX MNXR5009

4. UDP-4-amino-4-deoxy-L-arabinose--oxoglutarate aminotransferase (OGLUAT)
   L-glutamate + UDP-4-ketopentose ⇌ 2-Oxoglutarate + UDP-4-amino-4-deoxy-L-arabinose  (cytoplasm)
   Genes: WP_000712885.1